One subsystem of iEC1364_W_p_coumarate (ivanmm25/FLYCOP_tools), a genome-scale metabolic model of an organism or community that the file does not name: 281 reactions and 9 genes (part 2 of 2).
The model file names no subsystems; reactions are grouped by the subsystem or pathway that their identifiers have in BiGG, VMH, KEGG or MetaCyc, so a group may be only a fragment of its pathway.

139. Hydrogen transport via diffusion (extracellular to periplasm)
   Hydrogen [extracellular space] <-> Hydrogen [periplasm]
   Genes: ECW_m0355 or ECW_m1039 or ECW_m1509 or ECW_m2416

140. Mercury (Hg+2) transport via diffusion (extracellular to periplasm)
   Mercury charged 2 [extracellular space] <-> Mercury charged 2 [periplasm]
   Genes: ECW_m0355 or ECW_m1039 or ECW_m1509 or ECW_m2416

141. L-histidine transport via diffusion (extracellular to periplasm)
   L-Histidine [extracellular space] <-> L-Histidine [periplasm]
   Genes: ECW_m0355 or ECW_m1039 or ECW_m1509 or ECW_m2416

142. 3-hydroxycinnamic acid transport via diffusion (extracellular to periplasm)
   3-hydroxycinnamic acid [extracellular space] <-> 3-hydroxycinnamic acid [periplasm]
   Genes: ECW_m0355 or ECW_m1039 or ECW_m1509 or ECW_m2416

143. Glycine betaine transport via diffusion (extracellular to periplasm)
   Glycine betaine [extracellular space] <-> Glycine betaine [periplasm]
   Genes: ECW_m0355 or ECW_m1039 or ECW_m1509 or ECW_m2416

144. L-homoserine transport via diffusion (extracellular to periplasm)
   L-Homoserine [extracellular space] <-> L-Homoserine [periplasm]
   Genes: ECW_m0355 or ECW_m1039 or ECW_m1509 or ECW_m2416

145. Glycerol-2-phosphate transport via diffusion (extracellular to periplasm)
   Glycerol 2-phosphate [extracellular space] <-> Glycerol 2-phosphate [periplasm]
   Genes: ECW_m2416 or ECW_m0355 or ECW_m1039 or ECW_m1509

146. 3-(3-hydroxyphenyl)propionate transport via diffusion (extracellular to periplasm)
   3-(3-hydroxy-phenyl)propionate [extracellular space] <-> 3-(3-hydroxy-phenyl)propionate [periplasm]
   Genes: ECW_m1039 or ECW_m1509 or ECW_m2416 or ECW_m0355

147. Hexanoate transport via diffusion (extracellular to periplasm)
   Hexanoate (n-C6:0) [extracellular space] <-> Hexanoate (n-C6:0) [periplasm]
   Genes: ECW_m2416 or ECW_m0355 or ECW_m1039 or ECW_m1509

148. Glycerol-3-phosphate transport via diffusion (extracellular to periplasm)
   Glycerol 3-phosphate [extracellular space] <-> Glycerol 3-phosphate [periplasm]
   Genes: ECW_m0355 or ECW_m1039 or ECW_m1509 or ECW_m2416

149. IMP transport via diffusion (extracellular to periplasm)
   IMP [extracellular space] <-> IMP [periplasm]
   Genes: ECW_m0355 or ECW_m1039 or ECW_m1509 or ECW_m2416

150. Hypoxanthine transport via diffusion (extracellular to periplasm)
   Hypoxanthine [extracellular space] <-> Hypoxanthine [periplasm]
   Genes: ECW_m0355 or ECW_m1039 or ECW_m1509 or ECW_m2416

151. Proton transport via diffusion (extracellular to periplasm)
   H+ [extracellular space] <-> H+ [periplasm]
   Genes: ECW_m1039 or ECW_m1509 or ECW_m2416 or ECW_m0355

152. Indole transport via diffusion (extracellular to periplasm)
   Indole [extracellular space] <-> Indole [periplasm]
   Genes: ECW_m0355 or ECW_m1039 or ECW_m1509 or ECW_m2416

153. Inositol transport via diffusion (extracellular to periplasm)
   Myo-Inositol [extracellular space] <-> Myo-Inositol [periplasm]
   Genes: ECW_m0355 or ECW_m1039 or ECW_m1509 or ECW_m2416

154. D-glycerate transport via diffusion (extracellular to periplasm)
   (R)-Glycerate [extracellular space] <-> (R)-Glycerate [periplasm]
   Genes: ECW_m0355 or ECW_m1039 or ECW_m1509 or ECW_m2416

155. Isethionate transport via diffusion (extracellular to periplasm)
   Isethionic acid [extracellular space] <-> Isethionic acid [periplasm]
   Genes: ECW_m0355 or ECW_m1039 or ECW_m1509 or ECW_m2416

156. L-idonate transport via diffusion (extracellular to periplasm)
   L-Idonate [extracellular space] <-> L-Idonate [periplasm]
   Genes: ECW_m0355 or ECW_m1039 or ECW_m1509 or ECW_m2416

157. L-isoleucine transport via diffusion (extracellular to periplasm)
   L-Isoleucine [extracellular space] <-> L-Isoleucine [periplasm]
   Genes: ECW_m0355 or ECW_m1039 or ECW_m1509 or ECW_m2416

158. L-leucine transport via diffusion (extracellular to periplasm)
   L-Leucine [extracellular space] <-> L-Leucine [periplasm]
   Genes: ECW_m0355 or ECW_m1039 or ECW_m1509 or ECW_m2416

159. Potassium transport via diffusion (extracellular to periplasm)
   Potassium [extracellular space] <-> Potassium [periplasm]
   Genes: ECW_m0355 or ECW_m1039 or ECW_m1509 or ECW_m2416

160. L-lactate transport via diffusion (extracellular to periplasm)
   L-Lactate [extracellular space] <-> L-Lactate [periplasm]
   Genes: ECW_m1039 or ECW_m1509 or ECW_m2416 or ECW_m0355

161. L-lactate transport via diffusion (extracellular to periplasm)
   L-Lactate [extracellular space] <-> L-Lactate [periplasm]
   Genes: ECW_m0355 or ECW_m1039 or ECW_m1509 or ECW_m2416

162. Glycolate transport via diffusion (extracellular to periplasm)
   Glycolate [extracellular space] <-> Glycolate [periplasm]
   Genes: ECW_m0355 or ECW_m1039 or ECW_m1509 or ECW_m2416

163. Lipoate transport via diffusion (extracellular to periplasm)
   Lipoate [extracellular space] <-> Lipoate [periplasm]
   Genes: ECW_m1509 or ECW_m2416 or ECW_m1039 or ECW_m0355

164. L-alanyl-D-glutamate transport via diffusion (extracellular to periplasm)
   L-alanine-D-glutamate [extracellular space] <-> L-alanine-D-glutamate [periplasm]
   Genes: ECW_m2416 or ECW_m1509 or ECW_m0355 or ECW_m1039

165. L-alanyl-L-glutamate transport via diffusion (extracellular to periplasm)
   L-alanine-L-glutamate [extracellular space] <-> L-alanine-L-glutamate [periplasm]
   Genes: ECW_m2416 or ECW_m1509 or ECW_m0355 or ECW_m1039

166. Lactose transport via diffusion (extracellular to periplasm)
   Lactose [extracellular space] <-> Lactose [periplasm]
   Genes: ECW_m0355 or ECW_m1039 or ECW_m1509 or ECW_m2416

167. Glycerol transport via diffusion (extracellular to periplasm)
   Glycerol [extracellular space] <-> Glycerol [periplasm]
   Genes: ECW_m0355 or ECW_m1039 or ECW_m1509 or ECW_m2416

168. L-Lyxose transport via diffusion (extracellular to periplasm)
   L-Lyxose [extracellular space] <-> L-Lyxose [periplasm]
   Genes: ECW_m0355 or ECW_m1039 or ECW_m1509 or ECW_m2416

169. D-Malate transport via diffusion (extracellular to periplasm)
   D-Malate [extracellular space] <-> D-Malate [periplasm]
   Genes: ECW_m2416 or ECW_m1509 or ECW_m0355 or ECW_m1039

170. Malate transport via diffusion (extracellular to periplasm)
   L-Malate [extracellular space] <-> L-Malate [periplasm]
   Genes: ECW_m0355 or ECW_m1039 or ECW_m1509 or ECW_m2416

171. Mannose 6-phosphate transport via diffusion (extracellular to periplasm)
   D-Mannose 6-phosphate [extracellular space] <-> D-Mannose 6-phosphate [periplasm]
   Genes: ECW_m0355 or ECW_m1039 or ECW_m1509 or ECW_m2416

172. Glycine transport via diffusion (extracellular to periplasm)
   Glycine [extracellular space] <-> Glycine [periplasm]
   Genes: ECW_m0355 or ECW_m1039 or ECW_m1509 or ECW_m2416

173. 2-O-alpha-mannosyl-D-glycerate transport via diffusion (extracellular to periplasm)
   2(alpha-D-Mannosyl)-D-glycerate [extracellular space] <-> 2(alpha-D-Mannosyl)-D-glycerate [periplasm]
   Genes: ECW_m0355 or ECW_m1039 or ECW_m1509 or ECW_m2416

174. D-mannose transport via diffusion (extracellular to periplasm)
   D-Mannose [extracellular space] <-> D-Mannose [periplasm]
   Genes: ECW_m0355 or ECW_m1039 or ECW_m1509 or ECW_m2416

175. L-lysine transport via diffusion (extracellular to periplasm)
   L-Lysine [extracellular space] <-> L-Lysine [periplasm]
   Genes: ECW_m0355 or ECW_m1039 or ECW_m1509 or ECW_m2416

176. Melibiose transport via diffusion (extracellular to periplasm)
   Melibiose [extracellular space] <-> Melibiose [periplasm]
   Genes: ECW_m0355 or ECW_m1039 or ECW_m1509 or ECW_m2416

177. Methanol transport via diffusion (extracellular to periplasm)
   Methanol [extracellular space] <-> Methanol [periplasm]
   Genes: ECW_m1509 or ECW_m1039 or ECW_m2416 or ECW_m0355

178. GMP transport via diffusion (extracellular to periplasm)
   GMP [extracellular space] <-> GMP [periplasm]
   Genes: ECW_m1509 or ECW_m2416 or ECW_m0355 or ECW_m1039

179. D-methionine transport via diffusion (extracellular to periplasm)
   D-Methionine [extracellular space] <-> D-Methionine [periplasm]
   Genes: ECW_m0355 or ECW_m1039 or ECW_m1509 or ECW_m2416

180. L-methionine S-oxide diffusion (extracellular)
   L-Methionine Sulfoxide [extracellular space] <-> L-Methionine Sulfoxide [periplasm]
   Genes: ECW_m0355 or ECW_m1039 or ECW_m1509 or ECW_m2416

181. Molybdate transport via diffusion (extracellular to periplasm)
   Molybdate [extracellular space] <-> Molybdate [periplasm]
   Genes: ECW_m0355 or ECW_m1039 or ECW_m1509 or ECW_m2416

182. L-methionine R-oxide diffusion (extracellular)
   L-methionine-R-sulfoxide [extracellular space] <-> L-methionine-R-sulfoxide [periplasm]
   Genes: ECW_m0355 or ECW_m1039 or ECW_m1509 or ECW_m2416

183. L-methionine transport via diffusion (extracellular to periplasm)
   L-Methionine [extracellular space] <-> L-Methionine [periplasm]
   Genes: ECW_m0355 or ECW_m1039 or ECW_m1509 or ECW_m2416

184. Magnesium (Mg+2) transport via diffusion (extracellular to periplasm)
   Magnesium [extracellular space] <-> Magnesium [periplasm]
   Genes: ECW_m0355 or ECW_m1039 or ECW_m1509 or ECW_m2416

185. Methanesulfonate transport via diffusion (extracellular to periplasm)
   Methanesulfonate [extracellular space] <-> Methanesulfonate [periplasm]
   Genes: ECW_m0355 or ECW_m1039 or ECW_m1509 or ECW_m2416

186. Minocycline transport via diffusion (extracellular to periplasm)
   Minocycline [extracellular space] <-> Minocycline [periplasm]
   Genes: ECW_m1509 or ECW_m2416 or ECW_m1039 or ECW_m0355

187. Nitrious oxide transport via diffusion (extracellular to periplasm)
   Nitrous oxide [extracellular space] <-> Nitrous oxide [periplasm]
   Genes: ECW_m0355 or ECW_m1039 or ECW_m1509 or ECW_m2416

188. Nicotinic acid transport via diffusion (extracellular to periplasm)
   Nicotinate [extracellular space] <-> Nicotinate [periplasm]
   Genes: ECW_m0355 or ECW_m1039 or ECW_m1509 or ECW_m2416

189. S-methyl-L-methionine transport via diffusion (extracellular to periplasm)
   S-Methyl-L-methionine [extracellular space] <-> S-Methyl-L-methionine [periplasm]
   Genes: ECW_m0355 or ECW_m1039 or ECW_m1509 or ECW_m2416

190. Mannitol transport via diffusion (extracellular to periplasm)
   D-Mannitol [extracellular space] <-> D-Mannitol [periplasm]
   Genes: ECW_m0355 or ECW_m1039 or ECW_m1509 or ECW_m2416

191. Manganese (Mn+2) transport via diffusion (extracellular to periplasm)
   Manganese [extracellular space] <-> Manganese [periplasm]
   Genes: ECW_m0355 or ECW_m1039 or ECW_m1509 or ECW_m2416

192. Sodium transport via diffusion (extracellular to periplasm)
   Sodium [extracellular space] <-> Sodium [periplasm]
   Genes: ECW_m0355 or ECW_m1039 or ECW_m1509 or ECW_m2416

193. Nickel transport via diffusion (extracellular to periplasm)
   Nickel [extracellular space] <-> Nickel [periplasm]
   Genes: ECW_m0355 or ECW_m1039 or ECW_m1509 or ECW_m2416

194. Ammonia transport via diffusion (extracellular to periplasm)
   Ammonium [extracellular space] <-> Ammonium [periplasm]
   Genes: ECW_m0355 or ECW_m1039 or ECW_m1509 or ECW_m2416

195. NMN transport via diffusion (extracellular to periplasm)
   NMN [extracellular space] <-> NMN [periplasm]
   Genes: ECW_m0355 or ECW_m1039 or ECW_m1509 or ECW_m2416

196. Superoxide anion transport via diffusion (extracellular to periplasm)
   Superoxide anion [extracellular space] <-> Superoxide anion [periplasm]
   Genes: ECW_m1509 or ECW_m2416 or ECW_m0355 or ECW_m1039

197. Oxygen transport via diffusion (extracellular to periplasm)
   O2 [extracellular space] <-> O2 [periplasm]
   Genes: ECW_m0355 or ECW_m1039 or ECW_m1509 or ECW_m2416

198. Octanoate transport via diffusion (extracellular to periplasm)
   Octanoate (n-C8:0) [extracellular space] <-> Octanoate (n-C8:0) [periplasm]
   Genes: ECW_m0355 or ECW_m1039 or ECW_m1509 or ECW_m2416

199. Phenethylamine transport via diffusion (extracellular to periplasm)
   Phenethylamine [extracellular space] <-> Phenethylamine [periplasm]
   Genes: ECW_m0355 or ECW_m1039 or ECW_m1509 or ECW_m2416

200. Nitrite transport via diffusion (extracellular to periplasm)
   Nitrite [extracellular space] <-> Nitrite [periplasm]
   Genes: ECW_m0355 or ECW_m1039 or ECW_m1509 or ECW_m2416

201. Ornithine transport via diffusion (extracellular to periplasm)
   Ornithine [extracellular space] <-> Ornithine [periplasm]
   Genes: ECW_m0355 or ECW_m1039 or ECW_m1509 or ECW_m2416

202. Orotate transport via diffusion (extracellular to periplasm)
   Orotate [extracellular space] <-> Orotate [periplasm]
   Genes: ECW_m2416 or ECW_m1509 or ECW_m1039 or ECW_m0355

203. Nitrate transport via diffusion (extracellular to periplasm)
   Nitrate [extracellular space] <-> Nitrate [periplasm]
   Genes: ECW_m1509 or ECW_m0355 or ECW_m1039 or ECW_m2416

204. Phenethylacetaldehyde transport via diffusion (extracellular to periplasm)
   Phenylacetaldehyde [extracellular space] <-> Phenylacetaldehyde [periplasm]
   Genes: ECW_m0355 or ECW_m1039 or ECW_m1509 or ECW_m2416

205. Propanal transport via diffusion (extracellular to periplasm)
   Propanal [extracellular space] <-> Propanal [periplasm]
   Genes: ECW_m0355 or ECW_m1039 or ECW_m1509 or ECW_m2416

206. Propionate transport via diffusion
   Propionate (n-C3:0) [extracellular space] <-> Propionate (n-C3:0) [periplasm]
   Genes: ECW_m1509 or ECW_m1039 or ECW_m2416 or ECW_m0355

207. Nitric oxide transport via diffusion (extracellular to periplasm)
   Nitric oxide [extracellular space] <-> Nitric oxide [periplasm]
   Genes: ECW_m0355 or ECW_m1039 or ECW_m1509 or ECW_m2416

208. L-phenylalanine transport via diffusion (extracellular to periplasm)
   L-Phenylalanine [extracellular space] <-> L-Phenylalanine [periplasm]
   Genes: ECW_m0355 or ECW_m1039 or ECW_m1509 or ECW_m2416

209. Phosphate transport via diffusion (extracellular to periplasm)
   Phosphate [extracellular space] <-> Phosphate [periplasm]
   Genes: ECW_m0355 or ECW_m1039 or ECW_m1509 or ECW_m2416

210. 3-phenylpropionate transport via diffusion (extracellular to periplasm)
   Phenylpropanoate [extracellular space] <-> Phenylpropanoate [periplasm]
   Genes: ECW_m0355 or ECW_m1039 or ECW_m1509 or ECW_m2416

211. Phosphonate transport via diffusion (extracellular to periplasm)
   Phosphonate [extracellular space] <-> Phosphonate [periplasm]
   Genes: ECW_m0355 or ECW_m1039 or ECW_m1509 or ECW_m2416

212. L-Prolinylglycine transport via diffusion (extracellular to periplasm)
   L-Prolinylglycine [extracellular space] <-> L-Prolinylglycine [periplasm]
   Genes: ECW_m0355 or ECW_m1039 or ECW_m1509 or ECW_m2416

213. L-proline transport via diffusion (extracellular to periplasm)
   L-Proline [extracellular space] <-> L-Proline [periplasm]
   Genes: ECW_m1509 or ECW_m2416 or ECW_m0355 or ECW_m1039

214. Psicoselysine transporter via diffusion (extracellular)
   Psicoselysine [extracellular space] <-> Psicoselysine [periplasm]
   Genes: ECW_m2416 or ECW_m1509 or ECW_m0355 or ECW_m1039

215. Phospho-L-serine transport via diffusion (extracellular to periplasm)
   O-Phospho-L-serine [extracellular space] <-> O-Phospho-L-serine [periplasm]
   Genes: ECW_m0355 or ECW_m1039 or ECW_m1509 or ECW_m2416

216. Pantothenate transport via diffusion (extracellular to periplasm)
   (R)-Pantothenate [extracellular space] <-> (R)-Pantothenate [periplasm]
   Genes: ECW_m0355 or ECW_m1039 or ECW_m1509 or ECW_m2416

217. Putrescine transport via diffusion (extracellular to periplasm)
   Putrescine [extracellular space] <-> Putrescine [periplasm]
   Genes: ECW_m0355 or ECW_m1039 or ECW_m1509 or ECW_m2416

218. Pyridoxamine transport via diffusion (extracellular)
   Pyridoxamine [extracellular space] <-> Pyridoxamine [periplasm]
   Genes: ECW_m2416 or ECW_m1039 or ECW_m1509 or ECW_m0355

219. Pyridoxine transport via diffusion (extracellular)
   Pyridoxine [extracellular space] <-> Pyridoxine [periplasm]
   Genes: ECW_m2416 or ECW_m1039 or ECW_m1509 or ECW_m0355

220. Pyridoxal transport via diffusion (extracellular)
   Pyridoxal [extracellular space] <-> Pyridoxal [periplasm]
   Genes: ECW_m2416 or ECW_m1039 or ECW_m1509 or ECW_m0355

221. Pyruvate transport via diffusion (extracellular to periplasm)
   Pyruvate [extracellular space] <-> Pyruvate [periplasm]
   Genes: ECW_m0355 or ECW_m1039 or ECW_m1509 or ECW_m2416

222. Quinate transport via diffusion (extracellular to periplasm)
   Quinate [extracellular space] <-> Quinate [periplasm]
   Genes: ECW_m2416 or ECW_m1509 or ECW_m0355 or ECW_m1039

223. D-sorbitol transport via diffusion (extracellular to periplasm)
   D-Sorbitol [extracellular space] <-> D-Sorbitol [periplasm]
   Genes: ECW_m0355 or ECW_m1039 or ECW_m1509 or ECW_m2416

224. Ribose 5-phosphate transport via diffusion (extracellular to periplasm)
   Alpha-D-Ribose 5-phosphate [extracellular space] <-> Alpha-D-Ribose 5-phosphate [periplasm]
   Genes: ECW_m0355 or ECW_m1039 or ECW_m1509 or ECW_m2416

225. Selenate transport via diffusion (extracellular to periplasm)
   Selenate [extracellular space] <-> Selenate [periplasm]
   Genes: ECW_m1509 or ECW_m1039 or ECW_m2416 or ECW_m0355

226. Ribose transport via diffusion (extracellular to periplasm)
   D-Ribose [extracellular space] <-> D-Ribose [periplasm]
   Genes: ECW_m0355 or ECW_m1039 or ECW_m1509 or ECW_m2416

227. L-serine transport via diffusion (extracellular to periplasm)
   L-Serine [extracellular space] <-> L-Serine [periplasm]
   Genes: ECW_m0355 or ECW_m1039 or ECW_m1509 or ECW_m2416

228. L-rhamnose transport via diffusion (extracellular to periplasm)
   L-Rhamnose [extracellular space] <-> L-Rhamnose [periplasm]
   Genes: ECW_m2416 or ECW_m0355 or ECW_m1039 or ECW_m1509

229. Shikimate transport via diffusion (extracellular to periplasm)
   Shikimate [extracellular space] <-> Shikimate [periplasm]
   Genes: ECW_m0355 or ECW_m1039 or ECW_m1509 or ECW_m2416

230. Selenite transport via diffusion (extracellular to periplasm)
   Selenite [extracellular space] <-> Selenite [periplasm]
   Genes: ECW_m1509 or ECW_m1039 or ECW_m2416 or ECW_m0355

231. SO2 transport via diffusion (extracellular to periplasm)
   Sulfur dioxide [extracellular space] <-> Sulfur dioxide [periplasm]
   Genes: ECW_m0355 or ECW_m1039 or ECW_m1509 or ECW_m2416

232. Taurine transport via diffusion (extracellular to periplasm)
   Taurine [extracellular space] <-> Taurine [periplasm]
   Genes: ECW_m0355 or ECW_m1039 or ECW_m1509 or ECW_m2416

233. Thiocyanate transport via diffusion (extracellular to periplasm)
   Thiocyanate [extracellular space] <-> Thiocyanate [periplasm]
   Genes: ECW_m0355 or ECW_m1039 or ECW_m1509 or ECW_m2416

234. Sulfite transport via diffusion (extracellular to periplasm)
   Sulfite [extracellular space] <-> Sulfite [periplasm]
   Genes: ECW_m0355 or ECW_m1039 or ECW_m1509 or ECW_m2416

235. Sulfate transport via diffusion (extracellular to periplasm)
   Sulfate [extracellular space] <-> Sulfate [periplasm]
   Genes: ECW_m0355 or ECW_m1039 or ECW_m1509 or ECW_m2416

236. Spermidine transport via diffusion (extracellular to periplasm)
   Spermidine [extracellular space] <-> Spermidine [periplasm]
   Genes: ECW_m0355 or ECW_m1039 or ECW_m1509 or ECW_m2416

237. Thymidine transport via diffusion (extracellular to periplasm)
   Thymidine [extracellular space] <-> Thymidine [periplasm]
   Genes: ECW_m0355 or ECW_m1039 or ECW_m1509 or ECW_m2416

238. Thiamine transport via diffusion (extracellular to periplasm)
   Thiamin [extracellular space] <-> Thiamin [periplasm]
   Genes: ECW_m0355 or ECW_m1039 or ECW_m1509 or ECW_m2416

239. Phospho-L-threonine transport via diffusion (extracellular to periplasm)
   L-Threonine O-3-phosphate [extracellular space] <-> L-Threonine O-3-phosphate [periplasm]
   Genes: ECW_m0355 or ECW_m1039 or ECW_m1509 or ECW_m2416

240. Succinate transport via diffusion (extracellular to periplasm)
   Succinate [extracellular space] <-> Succinate [periplasm]
   Genes: ECW_m0355 or ECW_m1039 or ECW_m1509 or ECW_m2416

241. L-tryptophan transport via diffusion (extracellular to periplasm)
   L-Tryptophan [extracellular space] <-> L-Tryptophan [periplasm]
   Genes: ECW_m0355 or ECW_m1039 or ECW_m1509 or ECW_m2416

242. Sucrose transport transport via diffusion (extracellular to periplasm)
   Sucrose [extracellular space] <-> Sucrose [periplasm]
   Genes: ECW_m0355 or ECW_m1039 or ECW_m1509 or ECW_m2416

243. Sucrose transport via permease
   Sucrose [periplasm] -> Sucrose [cytosol]
   Genes: ECW_m2594

244. L-threonine transport via diffusion (extracellular to periplasm)
   L-Threonine [extracellular space] <-> L-Threonine [periplasm]
   Genes: ECW_m0355 or ECW_m1039 or ECW_m1509 or ECW_m2416

245. Thymine transport via diffusion (extracellular to periplasm)
   Thymine [extracellular space] <-> Thymine [periplasm]
   Genes: ECW_m1039 or ECW_m1509 or ECW_m2416 or ECW_m0355

246. Sulfoaceate transport via diffusion (extracellular to periplasm)
   Sulfoacetate [extracellular space] <-> Sulfoacetate [periplasm]
   Genes: ECW_m1509 or ECW_m2416 or ECW_m0355 or ECW_m1039

247. Thiosulfate transport via diffusion (extracellular to periplasm)
   Thiosulfate [extracellular space] <-> Thiosulfate [periplasm]
   Genes: ECW_m0355 or ECW_m1039 or ECW_m1509 or ECW_m2416

248. Trimethylamine N-oxide transport via diffusion (extracellular to periplasm)
   Trimethylamine N-oxide [extracellular space] <-> Trimethylamine N-oxide [periplasm]
   Genes: ECW_m0355 or ECW_m1039 or ECW_m1509 or ECW_m2416

249. D-tartrate transport via diffusion (extracellular to periplasm)
   D-tartrate [extracellular space] <-> D-tartrate [periplasm]
   Genes: ECW_m1509 or ECW_m2416 or ECW_m0355 or ECW_m1039

250. Tartrate transport via diffusion (extracellular to periplasm)
   L-tartrate [extracellular space] <-> L-tartrate [periplasm]
   Genes: ECW_m0355 or ECW_m1039 or ECW_m1509 or ECW_m2416

251. Trimethylamine transport via diffusion (extracellular to periplasm)
   Trimethylamine [extracellular space] <-> Trimethylamine [periplasm]
   Genes: ECW_m0355 or ECW_m1039 or ECW_m1509 or ECW_m2416

252. Tetracycline transport via diffusion (extracellular to periplasm)
   Tetracycline [extracellular space] <-> Tetracycline [periplasm]
   Genes: ECW_m1509 or ECW_m2416 or ECW_m1039 or ECW_m0355

253. UMP transport via diffusion (extracellular to periplasm)
   UMP [extracellular space] <-> UMP [periplasm]
   Genes: ECW_m1039 or ECW_m1509 or ECW_m2416 or ECW_m0355

254. Trehalose transport via diffusion (extracellular to periplasm)
   Trehalose [extracellular space] <-> Trehalose [periplasm]
   Genes: ECW_m0355 or ECW_m1039 or ECW_m1509 or ECW_m2416

255. Uracil transport via diffusion (extracellular to periplasm)
   Uracil [extracellular space] <-> Uracil [periplasm]
   Genes: ECW_m0355 or ECW_m1039 or ECW_m1509 or ECW_m2416

256. Tungstate transport via diffusion (extracellular to periplasm)
   Tungstate [extracellular space] <-> Tungstate [periplasm]
   Genes: ECW_m2416 or ECW_m1509 or ECW_m0355 or ECW_m1039

257. Urea transport via diffusion (extracellular to periplasm)
   Urea [extracellular space] <-> Urea [periplasm]
   Genes: ECW_m0355 or ECW_m1039 or ECW_m1509 or ECW_m2416

258. Tyramine transport via diffusion (extracellular to periplasm)
   Tyramine [extracellular space] <-> Tyramine [periplasm]
   Genes: ECW_m0355 or ECW_m1039 or ECW_m1509 or ECW_m2416

259. L-valine transport via diffusion (extracellular to periplasm)
   L-Valine [extracellular space] <-> L-Valine [periplasm]
   Genes: ECW_m0355 or ECW_m1039 or ECW_m1509 or ECW_m2416

260. Phopho-L-tyrosine transport via diffusion (extracellular to periplasm)
   Phosphotyrosine [extracellular space] <-> Phosphotyrosine [periplasm]
   Genes: ECW_m2416 or ECW_m0355 or ECW_m1039 or ECW_m1509

261. Xanthine transport via diffusion (extracellular to periplasm)
   Xanthine [extracellular space] <-> Xanthine [periplasm]
   Genes: ECW_m0355 or ECW_m1039 or ECW_m1509 or ECW_m2416

262. XMP transport via diffusion (extracellular to periplasm)
   Xanthosine 5'-phosphate [extracellular space] <-> Xanthosine 5'-phosphate [periplasm]
   Genes: ECW_m0355 or ECW_m1039 or ECW_m1509 or ECW_m2416

263. Xanthosine transport via diffusion (extracellular to periplasm)
   Xanthosine [extracellular space] <-> Xanthosine [periplasm]
   Genes: ECW_m0355 or ECW_m1039 or ECW_m1509 or ECW_m2416

264. L-xylulose transport via diffusion (extracellular to periplasm)
   L-Xylulose [extracellular space] <-> L-Xylulose [periplasm]
   Genes: ECW_m0355 or ECW_m1039 or ECW_m1509 or ECW_m2416

265. D-xylose transport via diffusion (extracellular to periplasm)
   D-Xylose [extracellular space] <-> D-Xylose [periplasm]
   Genes: ECW_m0355 or ECW_m1039 or ECW_m1509 or ECW_m2416

266. L-tyrosine transport via diffusion (extracellular to periplasm)
   L-Tyrosine [extracellular space] <-> L-Tyrosine [periplasm]
   Genes: ECW_m0355 or ECW_m1039 or ECW_m1509 or ECW_m2416

267. Zinc (Zn+2) transport via diffusion (extracellular to periplasm)
   Zinc [extracellular space] <-> Zinc [periplasm]
   Genes: ECW_m0355 or ECW_m1039 or ECW_m1509 or ECW_m2416

268. UDP-N-acetyl-D-glucosamine transport via diffusion (extracellular to periplasm)
   UDP-N-acetyl-D-glucosamine [extracellular space] <-> UDP-N-acetyl-D-glucosamine [periplasm]
   Genes: ECW_m0355 or ECW_m1039 or ECW_m1509 or ECW_m2416

269. Cellobiose transport transport via diffusion extracellular to periplasm
   Cellobiose [extracellular space] <-> Cellobiose [periplasm]
   Genes: ECW_m0355 or ECW_m1039 or ECW_m1509 or ECW_m2416

270. Cellobiose transport via permease
   Cellobiose [periplasm] -> Cellobiose [cytosol]
   Genes: ECW_m1663

271. Salicin transport transport via diffusion extracellular to periplasm
   Salicin [extracellular space] <-> Salicin [periplasm]
   Genes: ECW_m0355 or ECW_m1039 or ECW_m1509 or ECW_m2416

272. Salicin transport via permease
   Salicin [periplasm] -> Salicin [cytosol]
   Genes: ECW_m1663

273. UDP-N-acetyl-D-galactosamine transport via diffusion (extracellular to periplasm)
   UDP-N-acetyl-D-galactosamine [extracellular space] <-> UDP-N-acetyl-D-galactosamine [periplasm]
   Genes: ECW_m0355 or ECW_m1039 or ECW_m1509 or ECW_m2416

274. Raffinose transport transport via diffusion extracellular to periplasm
   Raffinose [extracellular space] <-> Raffinose [periplasm]
   Genes: ECW_m0355 or ECW_m1039 or ECW_m1509 or ECW_m2416

275. UDPgalactose transport via diffusion (extracellular to periplasm)
   UDPgalactose [extracellular space] <-> UDPgalactose [periplasm]
   Genes: ECW_m0355 or ECW_m1039 or ECW_m1509 or ECW_m2416

276. 3 hydroxyphenylacetic acid transport via diffusion extracellular to periplasm
   3 Hydroxyphenylacetic acid [extracellular space] <-> 3 Hydroxyphenylacetic acid [periplasm]
   Genes: ECW_m0355 or ECW_m1039 or ECW_m1509 or ECW_m2416

277. D Galactosamine transport transport via diffusion extracellular to periplasm
   D Galactosamine [extracellular space] <-> D Galactosamine [periplasm]
   Genes: ECW_m0355 or ECW_m1039 or ECW_m1509 or ECW_m2416

278. UDP-D-glucuronate transport via diffusion (extracellular to periplasm)
   UDP-D-glucuronate [extracellular space] <-> UDP-D-glucuronate [periplasm]
   Genes: ECW_m0355 or ECW_m1039 or ECW_m1509 or ECW_m2416

279. 4 hydroxyphenylacetate transport via diffusion extracellular to periplasm
   4 Hydroxyphenylacetic acid [extracellular space] <-> 4 Hydroxyphenylacetic acid [periplasm]
   Genes: ECW_m0355 or ECW_m1039 or ECW_m1509 or ECW_m2416

280. UDPglucose transport via diffusion (extracellular to periplasm)
   UDPglucose [extracellular space] <-> UDPglucose [periplasm]
   Genes: ECW_m0355 or ECW_m1039 or ECW_m1509 or ECW_m2416

281. D-arabinose transport via diffusion (extracellular to periplasm)
   D Arabinose [extracellular space] <-> D Arabinose [periplasm]
   Genes: ECW_m0355 or ECW_m1039 or ECW_m1509 or ECW_m2416

Subsystem: Transport, Outer Membrane Porin